Alanine, aspartate and glutamate metabolism in an organism or community that the file does not name
Subsystem of gapfilled_cpd00067_c0 (C-CoMP-STC/GEM-mit1002), a genome-scale metabolic model of an organism or community that the file does not name. It holds 26 reactions and 28 genes.
The model file names no subsystems; reactions are grouped by the subsystem or pathway that their identifiers have in BiGG, VMH, KEGG or MetaCyc, so a group may be only a fragment of its pathway.

1. N-Acetyl-L-aspartate amidohydrolase, EC 3.5.1.15
   H2O + N-Acetyl-L-aspartate <=> Acetate + L-Aspartate  (cytosol)
   Genes: 2912

2. L-Aspartic acid:oxygen oxidoreductase (deaminating), EC 1.4.3.16, 1.4.3.2
   H2O + O2 + L-Aspartate => NH3 + H2O2 + Oxaloacetate  (cytosol)
   Genes: 2630

3. L-Aspartate:2-oxoglutarate aminotransferase, EC 2.6.1.1
   2-Oxoglutarate + L-Aspartate <=> L-Glutamate + Oxaloacetate  (cytosol)
   Genes: 2073 or 2183

4. L-Alanine:2-oxoglutarate aminotransferase, EC 2.6.1.2
   2-Oxoglutarate + L-Alanine <=> Pyruvate + L-Glutamate  (cytosol)
   Genes: 2222

5. L-Alanine:glyoxylate aminotransferase, EC 2.6.1.44
   L-Alanine + Glyoxalate <=> Pyruvate + Glycine  (cytosol)
   Genes: 1940 or 1527

6. L-Alanine:NAD+ oxidoreductase (deaminating), EC 1.4.1.1
   H2O + NAD + L-Alanine <=> NADH + NH3 + Pyruvate + H+  (cytosol)
   Genes: 2098

7. 4-aminobutyrate transaminase (pyruvate dependent), EC 2.6.1.-, 2.6.1.19, 2.6.1.96
   Pyruvate + GABA <=> L-Alanine + 4-Oxobutanoate  (cytosol)

8. Succinate-semialdehyde:NAD+ oxidoreductase, EC 1.2.1.16, 1.2.1.24
   H2O + NAD + 4-Oxobutanoate => NADH + Succinate + 2 H+  (cytosol)
   Genes: 3868

9. Succinate-semialdehyde:NADP+ oxidoreductase, EC 1.2.1.16, 1.2.1.79
   H2O + NADP + 4-Oxobutanoate <=> NADPH + Succinate + 2 H+  (cytosol)

10. 4-Aminobutanoate:2-oxoglutarate aminotransferase, EC 2.6.1.19
   2-Oxoglutarate + GABA <=> L-Glutamate + 4-Oxobutanoate  (cytosol)

11. L-glutamine:D-fructose-6-phosphate isomerase (deaminating), EC 2.6.1.16
   L-Glutamine + D-fructose-6-phosphate <=> L-Glutamate + D-Glucosamine phosphate  (cytosol)
   Genes: 3775

12. L-Glutamate:NAD+ oxidoreductase (deaminating), EC 1.4.1.2, 1.4.1.3, 1.4.1.4
   H2O + NAD + L-Glutamate <=> NADH + NH3 + 2-Oxoglutarate + H+  (cytosol)
   Genes: 1953

13. L-Glutamate:NADP+ oxidoreductase (deaminating), EC 1.4.1.3, 1.4.1.4
   H2O + NADP + L-Glutamate <=> NADPH + NH3 + 2-Oxoglutarate + H+  (cytosol)
   Genes: 3136 or 1798 or 3033 or 3034

14. L-Glutamate:NADP+ oxidoreductase (transaminating), EC 1.4.1.13
   NADP + 2 L-Glutamate <=> NADPH + 2-Oxoglutarate + L-Glutamine + H+  (cytosol)
   Genes: 3034 and 3033

15. L-aspartate:L-glutamine amido-ligase (AMP-forming), EC 6.3.5.4
   H2O + ATP + L-Aspartate + L-Glutamine => PPi + AMP + L-Glutamate + 2 H+ + L-Asparagine  (cytosol)
   Genes: 2756 or 1227

16. L-Glutamate:ammonia ligase (ADP-forming), EC 6.3.1.2
   ATP + NH3 + L-Glutamate => ADP + Phosphate + L-Glutamine + H+  (cytosol)
   Genes: 3079

17. L-Glutamine amidohydrolase, EC 3.5.1.2, 3.5.1.38, 6.3.5.4
   H2O + L-Glutamine => NH3 + L-Glutamate  (cytosol)
   Genes: 1414 or 2730 or 1413

18. L-glutamate 1-carboxy-lyase (4-aminobutanoate-forming), EC 4.1.1.15
   L-Glutamate + H+ => CO2 + GABA  (cytosol)
   Genes: 3575

19. (S)-1-pyrroline-5-carboxylate:NADP+ oxidoreductase, EC 1.5.1.12
   2 H2O + NADP + 1-Pyrroline-5-carboxylate <=> NADPH + L-Glutamate + H+  (cytosol)
   Genes: 3658 or 617

20. (S)-1-pyrroline-5-carboxylate:NAD+ oxidoreductase, EC 1.5.1.12
   2 H2O + NAD + 1-Pyrroline-5-carboxylate <=> NADH + L-Glutamate + H+  (cytosol)

21. L-Asparagine amidohydrolase, EC 3.5.1.1, 3.5.1.38
   H2O + L-Asparagine => NH3 + L-Aspartate  (cytosol)
   Genes: 1767

22. L-Citrulline:L-aspartate ligase (AMP-forming), EC 6.3.4.5
   ATP + L-Aspartate + Citrulline => PPi + AMP + 2 H+ + L-Argininosuccinate  (cytosol)
   Genes: 454

23. 2-(Nomega-L-arginino)succinate arginine-lyase (fumarate-forming), EC 4.3.2.1
   L-Argininosuccinate <=> L-Arginine + Fumarate  (cytosol)
   Genes: 453

24. L-Aspartate ammonia-lyase, EC 3.5.1.38, 4.3.1.1
   L-Aspartate <=> NH3 + Fumarate  (cytosol)

25. aspartate racemase, EC 5.1.1.13
   L-Aspartate <=> D-Aspartate  (cytosol)

26. Carbon-dioxide:ammonia ligase (ADP-forming,carbamate-phosphorylating), EC 6.3.4.16, 6.3.4.16-
   H2O + 2 ATP + CO2 + NH3 => 2 ADP + Phosphate + 3 H+ + Carbamoylphosphate  (cytosol)
   Genes: 928

Genes: 2630, 2756, 1227, 2222, 453, 2912, 1940, 1527, 3775, 1953, 3868, 3079, 928, 1414, 2730, 1413, 3136, 1798, 3033, 3034, 2098, 2073, 2183, 3575, 454, 1767, 3658, 617